KBase model GCF_000183745.1: Terpenoid backbone biosynthesis
Organism: Oceanithermus profundus DSM 14977
13 reactions and 9 genes.
The model file names no subsystems; reactions are grouped by the subsystem or pathway that their identifiers have in BiGG, VMH, KEGG or MetaCyc, so a group may be only a fragment of its pathway.

1. dimethyallyl diphosphate:NADP+ oxidoreductase (rxn04996_c0), EC 1.17.1.2
   NADPH + H+ + 1-Hydroxy-2-methyl-2-butenyl 4-diphosphate → H2O + NADP + DMAPP  (cytosol)
   Genes: OCEPR_RS00295

2. Isopentenyl-diphosphate delta3-delta2-isomerase (rxn00830_c0), EC 5.3.3.2
   Isopentenyldiphosphate ⇌ DMAPP  (cytosol)
   Genes: OCEPR_RS09085

3. Dimethylallyl-diphosphate:isopentenyl-diphosphate (rxn01213_c0), EC 2.5.1.1
   Isopentenyldiphosphate + DMAPP → PPi + H+ + Geranyldiphosphate  (cytosol)
   Genes: OCEPR_RS08415 and OCEPR_RS11265

4. Geranyl-diphosphate:isopentenyl-diphosphate geranyltrans-transferase (rxn01466_c0), EC 2.5.1.10
   Isopentenyldiphosphate + Geranyldiphosphate → PPi + H+ + Farnesyldiphosphate  (cytosol)
   Genes: OCEPR_RS08415 and OCEPR_RS11265

5. trans,trans-Farnesyl-diphosphate:isopentenyl-diphosphate farnesyltranstransferase (rxn01486_c0), EC 2.5.1.29
   Isopentenyldiphosphate + Farnesyldiphosphate → PPi + H+ + Geranylgeranyl diphosphate  (cytosol)
   Genes: (OCEPR_RS08415 and OCEPR_RS11265) or (OCEPR_RS08415 and OCEPR_RS11265)

6. Undecaprenyl diphosphate synthase (rxn09345_c0), EC 2.5.1.31
   8 Isopentenyldiphosphate + Farnesyldiphosphate ⇌ 8 PPi + 8 H+ + Bactoprenyl diphosphate  (cytosol)
   Genes: OCEPR_RS05495

7. 1-Deoxy-D-xylulose-5-phosphate isomeroreductase (rxn03958_c0), EC 1.1.1.267
   NADP + 2-C-methyl-D-erythritol4-phosphate ⇌ NADPH + H+ + 1-deoxy-D-xylulose5-phosphate  (cytosol)
   Genes: OCEPR_RS05485

8. 1-hydroxy-2-methyl-2-(E)-butenyl 4-diphosphate reductase (dmpp) (rxn08352_c0), EC 1.17.1.2
   NADH + H+ + 1-Hydroxy-2-methyl-2-butenyl 4-diphosphate → H2O + NAD + DMAPP  (cytosol)
   Genes: OCEPR_RS00295

9. isopentenyl-diphosphate:NAD+ oxidoreductase (rxn08756_c0), EC 1.17.1.2
   NADH + H+ + 1-Hydroxy-2-methyl-2-butenyl 4-diphosphate → H2O + NAD + Isopentenyldiphosphate  (cytosol)
   Genes: OCEPR_RS00295

10. CTP: 2-C-Methyl-D-erythritol 4-phosphate cytidylyltransferase (rxn03907_c0), EC 2.7.7.60
   CTP + 2-C-methyl-D-erythritol4-phosphate ⇌ PPi + 4--cytidine5-diphospho-2-C-methyl-D-erythritol  (cytosol)
   Genes: OCEPR_RS01775

11. ATP:4-(Cytidine 5'-diphospho)-2-C-methyl-D-erythritol 2-phosphotransferase (rxn03908_c0), EC 2.7.1.148
   ATP + 4--cytidine5-diphospho-2-C-methyl-D-erythritol ⇌ ADP + H+ + 2-phospho-4--cytidine5-diphospho-2-C-methyl-D-erythritol  (cytosol)
   Genes: OCEPR_RS09885

12. 2-Phospho-4-(cytidine 5'-diphospho)-2-C-methyl-D-erythritol CMP-lyase (cyclizing) (rxn03910_c0), EC 4.6.1.12
   2-phospho-4--cytidine5-diphospho-2-C-methyl-D-erythritol ⇌ CMP + 2-C-methyl-D-erythritol2-4-cyclodiphosphate  (cytosol)
   Genes: OCEPR_RS00050

13. isopentenyl-diphosphate:NAD(P)+ oxidoreductase (rxn04113_c0), EC 1.17.1.2
   NADPH + H+ + 1-Hydroxy-2-methyl-2-butenyl 4-diphosphate → H2O + NADP + Isopentenyldiphosphate  (cytosol)
   Genes: OCEPR_RS00295